Transport, Inner Membrane in an organism or community that the file does not name (part 1 of 2)
Subsystem of SRR9275404.asm1 (Gibbons-Lab/2021_microbiome_course_data), a genome-scale metabolic model of an organism or community that the file does not name. It holds 216 reactions and 72 genes.
The model file names no subsystems; reactions are grouped by the subsystem or pathway that their identifiers have in BiGG, VMH, KEGG or MetaCyc, so a group may be only a fragment of its pathway.

- 1,2-Diacyl-sn-glycerol (didodecanoyl, n-C12:0) [periplasm] -> 1,2-Diacyl-sn-glycerol (didodecanoyl, n-C12:0) [cytosol]. 1,2 diacylglycerol transport via flipping (periplasm to cytoplasm, n-C12:0), no gene assigned.
- 1,2-Diacyl-sn-glycerol (ditetradecanoyl, n-C14:0) [periplasm] -> 1,2-Diacyl-sn-glycerol (ditetradecanoyl, n-C14:0) [cytosol]. 1,2 diacylglycerol transport via flipping (periplasm to cytoplasm, n-C14:0), no gene assigned.
- 1,2-Diacyl-sn-glycerol (ditetradec-7-enoyl, n-C14:1) [periplasm] -> 1,2-Diacyl-sn-glycerol (ditetradec-7-enoyl, n-C14:1) [cytosol]. 1,2 diacylglycerol transport via flipping (periplasm to cytoplasm, n-C14:1), no gene assigned.
- 1,2-Diacyl-sn-glycerol (dihexadecanoyl, n-C16:0) [periplasm] -> 1,2-Diacyl-sn-glycerol (dihexadecanoyl, n-C16:0) [cytosol]. 1,2 diacylglycerol transport via flipping (periplasm to cytoplasm, n-C16:0), no gene assigned.
- 1,2-Diacyl-sn-glycerol (dihexadec-9-enoyl, n-C16:1) [periplasm] -> 1,2-Diacyl-sn-glycerol (dihexadec-9-enoyl, n-C16:1) [cytosol]. 1,2 diacylglycerol transport via flipping (periplasm to cytoplasm, n-C16:1), no gene assigned.
- 1,2-Diacyl-sn-glycerol (dioctadecanoyl, n-C18:0) [periplasm] -> 1,2-Diacyl-sn-glycerol (dioctadecanoyl, n-C18:0) [cytosol]. 1,2 diacylglycerol transport via flipping (periplasm to cytoplasm, n-C18:0), no gene assigned.
- 1,2-Diacyl-sn-glycerol (dioctadec-11-enoyl, n-C18:1) [periplasm] -> 1,2-Diacyl-sn-glycerol (dioctadec-11-enoyl, n-C18:1) [cytosol]. 1,2 diacylglycerol transport via flipping (periplasm to cytoplasm, n-C18:1), no gene assigned.
- 2,5-diketo-D-gluconate [periplasm] + H+ [periplasm] -> 2,5-diketo-D-gluconate [cytosol] + H+ [cytosol]. 2 5 diketo D gluconate transport via proton symport  reversible  periplasm, no gene assigned.
- 2-tetradec-7-enoyl-sn-glycerol 3-phosphate [periplasm] -> 2-tetradec-7-enoyl-sn-glycerol 3-phosphate [cytosol]. 2-Acyl-sn-glycero-3-phosphatidate (n-C14:1) transporter via facilitated diffusion (periplasm), no gene assigned.
- 2-Acyl-sn-glycero-3-phosphoethanolamine (n-C12:0) [periplasm] -> 2-Acyl-sn-glycero-3-phosphoethanolamine (n-C12:0) [cytosol]. 2-Acyl-sn-glycero-3-phosphoethanolamine (n-C12:0) transporter via facilitated diffusion (periplasm), no gene assigned.
- 2-Acyl-sn-glycero-3-phosphoethanolamine (n-C14:0) [periplasm] -> 2-Acyl-sn-glycero-3-phosphoethanolamine (n-C14:0) [cytosol]. 2-Acyl-sn-glycero-3-phosphoethanolamine (n-C14:0) transporter via facilitated diffusion (periplasm), no gene assigned.
- 2-Acyl-sn-glycero-3-phosphoethanolamine (n-C14:1) [periplasm] -> 2-Acyl-sn-glycero-3-phosphoethanolamine (n-C14:1) [cytosol]. 2-Acyl-sn-glycero-3-phosphoethanolamine (n-C14:1) transporter via facilitated diffusion (periplasm), no gene assigned.
- 2-Acyl-sn-glycero-3-phosphoethanolamine (n-C16:1) [periplasm] -> 2-Acyl-sn-glycero-3-phosphoethanolamine (n-C16:1) [cytosol]. 2-Acyl-sn-glycero-3-phosphoethanolamine (n-C16:1) transporter via facilitated diffusion (periplasm), no gene assigned.
- 2-Acyl-sn-glycero-3-phosphoethanolamine (n-C18:1) [periplasm] -> 2-Acyl-sn-glycero-3-phosphoethanolamine (n-C18:1) [cytosol]. 2-Acyl-sn-glycero-3-phosphoethanolamine (n-C18:1) transporter via facilitated diffusion (periplasm), no gene assigned.
- 2-Acyl-sn-glycero-3-phosphoglycerol (n-C12:0) [periplasm] -> 2-Acyl-sn-glycero-3-phosphoglycerol (n-C12:0) [cytosol]. 2-Acyl-sn-glycero-3-phosphoglycerol (n-C12:0) transporter via facilitated diffusion (periplasm), no gene assigned.
- 2-Acyl-sn-glycero-3-phosphoglycerol (n-C14:0) [periplasm] -> 2-Acyl-sn-glycero-3-phosphoglycerol (n-C14:0) [cytosol]. 2-Acyl-sn-glycero-3-phosphoglycerol (n-C14:0) transporter via facilitated diffusion (periplasm), no gene assigned.
- 2-Acyl-sn-glycero-3-phosphoglycerol (n-C14:1) [periplasm] -> 2-Acyl-sn-glycero-3-phosphoglycerol (n-C14:1) [cytosol]. 2-Acyl-sn-glycero-3-phosphoglycerol (n-C14:1) transporter via facilitated diffusion (periplasm), no gene assigned.
- 2-Acyl-sn-glycero-3-phosphoglycerol (n-C16:0) [periplasm] -> 2-Acyl-sn-glycero-3-phosphoglycerol (n-C16:0) [cytosol]. 2-Acyl-sn-glycero-3-phosphoglycerol (n-C16:0) transporter via facilitated diffusion (periplasm), no gene assigned.
- 2-Acyl-sn-glycero-3-phosphoglycerol (n-C16:1) [periplasm] -> 2-Acyl-sn-glycero-3-phosphoglycerol (n-C16:1) [cytosol]. 2-Acyl-sn-glycero-3-phosphoglycerol (n-C16:1) transporter via facilitated diffusion (periplasm), no gene assigned.
- 2-Acyl-sn-glycero-3-phosphoglycerol (n-C18:0) [periplasm] -> 2-Acyl-sn-glycero-3-phosphoglycerol (n-C18:0) [cytosol]. 2-Acyl-sn-glycero-3-phosphoglycerol (n-C18:0) transporter via facilitated diffusion (periplasm), no gene assigned.
- 2-Acyl-sn-glycero-3-phosphoglycerol (n-C18:1) [periplasm] -> 2-Acyl-sn-glycero-3-phosphoglycerol (n-C18:1) [cytosol]. 2-Acyl-sn-glycero-3-phosphoglycerol (n-C18:1) transporter via facilitated diffusion (periplasm), no gene assigned.
- 2-Dehydro-D-gluconate [periplasm] + H+ [periplasm] -> 2-Dehydro-D-gluconate [cytosol] + H+ [cytosol]. 2 ketogluconate transporter, no gene assigned.
- 3-Methylbutanoic acid [periplasm] + H+ [periplasm] -> 3-Methylbutanoic acid [cytosol] + H+ [cytosol]. H+/Isovalerate symport (periplasm), no gene assigned.
- 4-Hydroxybenzoate [cytosol] + H+ [periplasm] -> 4-Hydroxybenzoate [periplasm] + H+ [cytosol]. 4-hydroxybenzoate transport out via antiporter, encoded by k141_57_57.
- 4 Oxopentanoate [periplasm] + Sodium [periplasm] -> 4 Oxopentanoate [cytosol] + Sodium [cytosol]. 4 Oxopentanoate transport via Na symport, no gene assigned.
- Acetaldehyde [periplasm] <-> Acetaldehyde [cytosol]. Acetaldehyde reversible transport (periplasm), spontaneous (no gene).
- N-Acetyl-D-glucosamine [periplasm] + Phosphoenolpyruvate [cytosol] -> N-Acetyl-D-glucosamine 6-phosphate [cytosol] + Pyruvate [cytosol]. N-Acetyl-D-glucosamine transport via PEP:Pyr PTS  (periplasm), encoded by k141_134_54.
- Acetate [periplasm] + Sodium [periplasm] -> Acetate [cytosol] + Sodium [cytosol]. Na+/Acetate symport (periplasm), no gene assigned.
- Adenine [periplasm] + H+ [periplasm] -> Adenine [cytosol] + H+ [cytosol]. Adenine transport via proton symport (reversible) (periplasm), encoded by k141_138_69.
- Adenosine [periplasm] + H+ [periplasm] -> Adenosine [cytosol] + H+ [cytosol]. Adenosine transport in via proton symport (periplasm), encoded by k141_128_22.
- 2-Aminoethylphosphonate [periplasm] + ATP [cytosol] + H2O [cytosol] -> 2-Aminoethylphosphonate [cytosol] + ADP [cytosol] + H+ [cytosol] + Phosphate [cytosol]. AEP transport via ABC system periplasm, encoded by k141_31_6.
- L-Alanine [periplasm] + ATP [cytosol] + H2O [cytosol] -> ADP [cytosol] + L-Alanine [cytosol] + H+ [cytosol] + Phosphate [cytosol]. L-alanine transport via ABC system (periplasm), encoded by k141_31_8 or (k141_15_102 and k141_31_8).
- L-Alanine [periplasm] + Sodium [periplasm] -> L-Alanine [cytosol] + Sodium [cytosol]. L-alanine transport in via sodium symport (periplasm), encoded by k141_0_71.
- Ampicillin [periplasm] -> Ampicillin [cytosol]. Ampicilin transport  periplasm, no gene assigned.
- L-Arabinose [periplasm] + ATP [cytosol] + H2O [cytosol] -> ADP [cytosol] + L-Arabinose [cytosol] + H+ [cytosol] + Phosphate [cytosol]. L-arabinose transport via ABC system (periplasm) (EC 3.6.3.17), encoded by k141_99_134.
- L-Arabinose [periplasm] + H+ [periplasm] -> L-Arabinose [cytosol] + H+ [cytosol]. L-arabinose transport via proton symport (periplasm), encoded by k141_10_47.
- L-Arginine [periplasm] + ATP [cytosol] + H2O [cytosol] -> ADP [cytosol] + L-Arginine [cytosol] + H+ [cytosol] + Phosphate [cytosol]. L-arginine transport via ABC system (periplasm) (EC 3.6.3.21), encoded by k141_128_26 or k141_31_6 or k141_99_12.
- Arsenate [periplasm] + H+ [periplasm] -> Arsenate [cytosol] + H+ [cytosol]. Arsenate reversible transport via symport (periplasm), encoded by k141_137_23.
- L-Aspartate [periplasm] + ATP [cytosol] + H2O [cytosol] -> ADP [cytosol] + L-Aspartate [cytosol] + H+ [cytosol] + Phosphate [cytosol]. L-aspartate transport via ABC system (periplasm) (EC 3.6.3.21), encoded by k141_15_102 or k141_31_6 or k141_99_12.
- L-Aspartate [periplasm] <-> L-Aspartate [cytosol]. L-aspartate uptake via facillitated diffusion, encoded by k141_19_35.
- L-Aspartate [periplasm] + Succinate [cytosol] <-> L-Aspartate [cytosol] + Succinate [periplasm]. Succinate:aspartate antiporter (periplasm), encoded by k141_66_61.
- Succinate [periplasm] <-> Succinate [cytosol]. Succinate transport via diffusion in (periplasm), encoded by k141_19_35.
- Fumarate [periplasm] + Succinate [cytosol] <-> Fumarate [cytosol] + Succinate [periplasm]. Succinate:fumarate antiporter (periplasm), encoded by k141_66_61.
- Fumarate [periplasm] <-> Fumarate [cytosol]. Fumarate transport via diffusion in (periplasm), encoded by k141_19_35.
- 3 H+ [periplasm] + Succinate [periplasm] -> 3 H+ [cytosol] + Succinate [cytosol]. Succintate transport via proton symport (3 H) (periplasm), encoded by k141_66_61.
- L-Malate [periplasm] + Succinate [cytosol] <-> L-Malate [cytosol] + Succinate [periplasm]. Succinate:malate antiporter (periplasm), encoded by k141_66_61.
- Succinate [cytosol] + D-tartrate [periplasm] <-> Succinate [periplasm] + D-tartrate [cytosol]. Succinate:D-tartrate antiporter (periplasm), encoded by k141_66_61.
- D-tartrate [periplasm] <-> D-tartrate [cytosol]. D Tartrate facilitated transport periplasm, encoded by k141_31_26.
- L-Aspartate [periplasm] + 3 H+ [periplasm] -> L-Aspartate [cytosol] + 3 H+ [cytosol]. L-asparate transport via proton symport (3 H) (periplasm), encoded by k141_66_61.
- Butyrate (n-C4:0) [periplasm] + H+ [periplasm] -> Butyrate (n-C4:0) [cytosol] + H+ [cytosol]. Butyrate transport via proton symport, reversible (periplasm), no gene assigned.
- Benzoate [periplasm] + 2 H+ [periplasm] -> Benzoate [cytosol] + 2 H+ [cytosol]. Benzoate transport in via proton symport  2H, no gene assigned.
- ATP [cytosol] + Calcium [periplasm] + H2O [cytosol] -> ADP [cytosol] + Calcium [cytosol] + H+ [cytosol] + Phosphate [cytosol]. Calcium transport via ABC system (periplasm) (EC 3.6.3.8), encoded by k141_49_1.
- ATP [cytosol] + Cys Gly [periplasm] + H2O [cytosol] -> ADP [cytosol] + Cys Gly [cytosol] + H+ [cytosol] + Phosphate [cytosol]. L-Cysteinylglycine (Cys-Gly) transport via ABC system (periplasm), no gene assigned.
- ATP [cytosol] + Choline [periplasm] + H2O [cytosol] -> ADP [cytosol] + Choline [cytosol] + H+ [cytosol] + Phosphate [cytosol]. Choline transport via ABC system (periplasm), encoded by k141_15_42 or (k141_15_42 and k141_15_43).
- Chloramphenicol [periplasm] -> Chloramphenicol [cytosol]. Chloramphenicol transport via diffusion  periplasm to cytosol, no gene assigned.
- CO2 [periplasm] <-> CO2 [cytosol]. CO2 transporter via diffusion (periplasm), spontaneous (no gene).
- ATP [cytosol] + L-Carnitine [periplasm] + H2O [cytosol] -> ADP [cytosol] + L-Carnitine [cytosol] + H+ [cytosol] + Phosphate [cytosol]. L-carnitine transport via ABC system (periplasm), encoded by k141_15_42 or (k141_15_42 and k141_15_43).
- ATP [cytosol] + Crotonobetaine [periplasm] + H2O [cytosol] -> ADP [cytosol] + Crotonobetaine [cytosol] + H+ [cytosol] + Phosphate [cytosol]. Crotonobetaine transport via ABC system (periplasm), encoded by k141_15_42 and k141_15_43.
- Crotonobetaine [periplasm] + H+ [periplasm] <-> Crotonobetaine [cytosol] + H+ [cytosol]. Cronobetaine outward transport (H+ antiport), no gene assigned.
- ATP [cytosol] + Copper [periplasm] + H2O [cytosol] -> ADP [cytosol] + Copper [cytosol] + H+ [cytosol] + Phosphate [cytosol]. Copper transport via ABC system (periplasm) (EC 3.6.3.4), encoded by k141_19_72 or k141_37_71.
- Cytidine [periplasm] + H+ [periplasm] -> Cytidine [cytosol] + H+ [cytosol]. Cytidine transport in via proton symport (periplasm), encoded by k141_128_22.
- Carbon monoxide [periplasm] <-> Carbon monoxide [cytosol]. Co transport via diffusion (periplasm to cytosol), spontaneous (no gene).
- Deoxyadenosine [periplasm] + H+ [periplasm] -> Deoxyadenosine [cytosol] + H+ [cytosol]. Deoxyadenosine transport in via proton symport (periplasm), encoded by k141_128_22.
- D-Alanine [periplasm] + ATP [cytosol] + H2O [cytosol] -> ADP [cytosol] + D-Alanine [cytosol] + H+ [cytosol] + Phosphate [cytosol]. D-alanine transport via ABC peptide transporter, encoded by k141_0_19.
- Deoxycytidine [periplasm] + H+ [periplasm] -> Deoxycytidine [cytosol] + H+ [cytosol]. Deoxycytidine transport in via proton symport (periplasm), encoded by k141_128_22.
- Deoxyguanosine [periplasm] + H+ [periplasm] -> Deoxyguanosine [cytosol] + H+ [cytosol]. Deoxyguanosine transport in via proton symport (periplasm), encoded by k141_128_22.
- Deoxyinosine [periplasm] + H+ [periplasm] -> Deoxyinosine [cytosol] + H+ [cytosol]. Deoxyinosine transport in via proton symport (periplasm), encoded by k141_128_22.
- Deoxyribose [periplasm] + H+ [periplasm] -> Deoxyribose [cytosol] + H+ [cytosol]. Deoxy D ribose transport via proton symport periplasm, encoded by k141_40_64.
- Deoxyuridine [periplasm] + H+ [periplasm] -> Deoxyuridine [cytosol] + H+ [cytosol]. Deoxyuridine transport in via proton symport (periplasm), encoded by k141_128_22.
- 1-deoxy-D-xylulose [periplasm] + H+ [periplasm] -> 1-deoxy-D-xylulose [cytosol] + H+ [cytosol]. 1-deoxy-d-xyluose transport, no gene assigned.
- H+ [periplasm] + D-Lactate [periplasm] -> H+ [cytosol] + D-Lactate [cytosol]. D-lactate transport via proton symport (periplasm), encoded by k141_137_18.
- Ethanolamine [periplasm] + H+ [periplasm] -> Ethanolamine [cytosol] + H+ [cytosol]. Ethanolamine transport in via proton symport, encoded by k141_72_180.
- Ethanol [periplasm] <-> Ethanol [cytosol]. Ethanol reversible transport via diffusion (periplasm), spontaneous (no gene).
- ATP [cytosol] + Coenzyme A [cytosol] + H+ [periplasm] + Pentanoate [periplasm] -> AMP [cytosol] + H+ [cytosol] + Diphosphate [cytosol] + Pentanoyl-CoA [cytosol]. Fatty-acid--CoA ligase (pentanoate / valerate transport via vectoral Co-A coupling), encoded by k141_130_72 or k141_137_10.
- Formaldehyde [periplasm] <-> Formaldehyde [cytosol]. Formaldehyde transport via diffusion (periplasm), spontaneous (no gene).
- Iron (Fe3+) [periplasm] + GTP [cytosol] + H2O [cytosol] -> Iron (Fe3+) [cytosol] + GDP [cytosol] + H+ [cytosol] + Phosphate [cytosol]. Iron (III) transport via ABC system (GTP) (periplasm), encoded by k141_116_69.
- ATP [cytosol] + Enterochelin [cytosol] + H2O [cytosol] -> ADP [cytosol] + Enterochelin [periplasm] + H+ [cytosol] + Phosphate [cytosol]. Enterochelin transport2 via ABC system periplasm, encoded by k141_19_106.
- D-Fructose [periplasm] + Phosphoenolpyruvate [cytosol] -> D-Fructose 6-phosphate [cytosol] + Pyruvate [cytosol]. Fructose transport via PEP:Pyr PTS (f6p generating) (periplasm), encoded by k141_134_54.
- D-Fructose [periplasm] + Phosphoenolpyruvate [cytosol] -> D-Fructose 1-phosphate [cytosol] + Pyruvate [cytosol]. D-fructose transport via PEP:Pyr PTS (periplasm), encoded by k141_134_54.
- L-Fucose [periplasm] + H+ [periplasm] -> L-Fucose [cytosol] + H+ [cytosol]. L-fucose transport via proton symport (periplasm), encoded by k141_84_11.
- Fumarate [periplasm] + 3 H+ [periplasm] -> Fumarate [cytosol] + 3 H+ [cytosol]. Fumarate transport via proton symport (3 H) (periplasm), encoded by k141_66_61.
- D-Galactarate [periplasm] + H+ [periplasm] -> D-Galactarate [cytosol] + H+ [cytosol]. D-galactarte transport via proton symport, reversible (periplasm), encoded by k141_10_3.
- ATP [cytosol] + D-Galactose [periplasm] + H2O [cytosol] -> ADP [cytosol] + D-Galactose [cytosol] + H+ [cytosol] + Phosphate [cytosol]. D-galactose transport via ABC system (periplasm) (EC 3.6.3.17), encoded by k141_133_11.
- ATP [cytosol] + D-Glucose [periplasm] + H2O [cytosol] -> ADP [cytosol] + D-Glucose [cytosol] + H+ [cytosol] + Phosphate [cytosol]. D-glucose transport via ABC system (periplasm) (EC 3.6.3.17), encoded by k141_128_26 or k141_133_11.
- D-Glucose [periplasm] + Phosphoenolpyruvate [cytosol] -> D-Glucose 6-phosphate [cytosol] + Pyruvate [cytosol]. D-glucose transport via PEP:Pyr PTS (periplasm), encoded by k141_134_54.
- D-Glucose [periplasm] + H+ [periplasm] -> D-Glucose [cytosol] + H+ [cytosol]. D-glucose transport in via proton symport (periplasm), encoded by k141_10_47.
- ATP [cytosol] + L-Glutamine [periplasm] + H2O [cytosol] -> ADP [cytosol] + L-Glutamine [cytosol] + H+ [cytosol] + Phosphate [cytosol]. L-glutamine transport via ABC system (periplasm) (EC 3.6.3.21), encoded by k141_107_31 or k141_99_12.
- 4-Aminobutanoate [cytosol] + L-Glutamate [periplasm] <-> 4-Aminobutanoate [periplasm] + L-Glutamate [cytosol]. 4-aminobutyrate/glutamate antiport (periplasm), encoded by k141_99_57.
- ATP [cytosol] + L-Glutamate [periplasm] + H2O [cytosol] -> ADP [cytosol] + L-Glutamate [cytosol] + H+ [cytosol] + Phosphate [cytosol]. L-glutamate transport via ABC system (periplasm) (EC 3.6.3.21), encoded by k141_15_102 or k141_31_6 or k141_99_12.
- Glycolate [periplasm] + H+ [periplasm] -> Glycolate [cytosol] + H+ [cytosol]. Glycolate transport via proton symport, reversible (periplasm), encoded by k141_137_18.
- Glycerol [cytosol] <-> Glycerol [periplasm]. Glycerol transport via channel (periplasm), spontaneous (no gene).
- Guanosine [periplasm] + H+ [periplasm] -> Guanosine [cytosol] + H+ [cytosol]. Guanosine transport in via proton symport (periplasm), encoded by k141_128_22.
- ATP [cytosol] + Reduced glutathione [cytosol] + H2O [cytosol] -> ADP [cytosol] + Reduced glutathione [periplasm] + H+ [cytosol] + Phosphate [cytosol]. Glutathione export via ABC system (cytoplasm to periplasm), encoded by k141_119_7 or k141_19_106 or (k141_119_7 and k141_19_106) or (k141_119_7 and k141_55_22).
- Guanine [periplasm] + H+ [periplasm] -> Guanine [cytosol] + H+ [cytosol]. Guanine transport in via proton symport (periplasm), encoded by k141_138_69.
- Guanine [periplasm] <-> Guanine [cytosol]. Guanine transport via diffusion (periplasm), encoded by k141_138_69.
- H2O [periplasm] <-> H2O [cytosol]. H2O transport via diffusion (periplasm), spontaneous (no gene).
- Hydrogen [periplasm] <-> Hydrogen [cytosol]. Hydrogen transport diffusion (periplasm), spontaneous (no gene).
- Mercury charged 2 [periplasm] -> Mercury charged 2 [cytosol]. Mercury  Hg2  transport via diffusion  periplasm to cytoplasm, no gene assigned.
- ATP [cytosol] + H2O [cytosol] + L-Histidine [periplasm] -> ADP [cytosol] + H+ [cytosol] + L-Histidine [cytosol] + Phosphate [cytosol]. L-histidine transport via ABC system (periplasm) (EC 3.6.3.21), encoded by k141_31_6 or k141_31_8.
- ATP [cytosol] + H2O [cytosol] + L-Isoleucine [periplasm] -> ADP [cytosol] + H+ [cytosol] + L-Isoleucine [cytosol] + Phosphate [cytosol]. L-isoleucine transport via ABC system (periplasm), encoded by k141_0_19 or k141_31_6 or k141_31_8 or (k141_15_102 and k141_31_8) or (k141_31_8 and k141_99_134).
- H+ [periplasm] + Indole [periplasm] -> H+ [cytosol] + Indole [cytosol]. Indole transport via proton symport, irreversible (periplasm), encoded by k141_121_15 or (k141_121_15 and k141_73_11).
- H+ [periplasm] + Inosine [periplasm] -> H+ [cytosol] + Inosine [cytosol]. Inosine transport in via proton symport (periplasm), encoded by k141_128_22.
- L-alanine-L-glutamate [periplasm] + H+ [periplasm] -> L-alanine-L-glutamate [cytosol] + H+ [cytosol]. L-alanyl-L-glutamate transport in via proton symport (periplasm), no gene assigned.
- ATP [cytosol] + H2O [cytosol] + L-Leucine [periplasm] -> ADP [cytosol] + H+ [cytosol] + L-Leucine [cytosol] + Phosphate [cytosol]. L-leucine transport via ABC system (periplasm), encoded by k141_0_19 or k141_31_6 or k141_31_8 or (k141_15_102 and k141_31_8) or (k141_31_8 and k141_99_134).
- H+ [periplasm] + L-Lyxose [periplasm] -> H+ [cytosol] + L-Lyxose [cytosol]. L-Lyxose transport via proton symport (periplasm), encoded by k141_130_49.
- H+ [periplasm] + L-Lactate [periplasm] -> H+ [cytosol] + L-Lactate [cytosol]. L-lactate reversible transport via proton symport (periplasm), encoded by k141_137_18.
- Maltose [periplasm] + Phosphoenolpyruvate [cytosol] -> Maltose 6'-phosphate [cytosol] + Pyruvate [cytosol]. Maltose transport via PEP:Pyr PTS (periplasm), encoded by k141_134_54.
- 3 H+ [periplasm] + L-Malate [periplasm] -> 3 H+ [cytosol] + L-Malate [cytosol]. Malate transport via proton symport (3 H) (periplasm), encoded by k141_66_61.
- D-Mannose [periplasm] + Phosphoenolpyruvate [cytosol] -> D-Mannose 6-phosphate [cytosol] + Pyruvate [cytosol]. D-mannose transport via PEP:Pyr PTS (periplasm), encoded by k141_134_54.
- H+ [periplasm] + Melibiose [periplasm] -> H+ [cytosol] + Melibiose [cytosol]. Melibiose transport in via symport (periplasm), encoded by k141_11_11.
- Methanol [periplasm] <-> Methanol [cytosol]. Methanol reversible transport via diffusion (periplasm), spontaneous (no gene).
- H+ [periplasm] + 1-O-methyl-Beta-D-glucuronate [periplasm] -> H+ [cytosol] + 1-O-methyl-Beta-D-glucuronate [cytosol]. 1-O-methyl-Beta-D-glucuronate transport via proton symport (periplasm), encoded by k141_11_11.
- ATP [cytosol] + H2O [cytosol] + L-Methionine [periplasm] -> ADP [cytosol] + H+ [cytosol] + L-Methionine [cytosol] + Phosphate [cytosol]. L-methionine transport via ABC system (periplasm), encoded by k141_107_22 or k141_27_28 or k141_31_6 or k141_88_33 or (k141_107_22 and k141_93_14) or (k141_27_28 and k141_93_14).
- H+ [periplasm] + Magnesium [periplasm] -> H+ [cytosol] + Magnesium [cytosol]. Magnesium transport in via proton symport (periplasm), encoded by k141_137_28.
- ATP [cytosol] + H2O [cytosol] + Methanesulfonate [periplasm] -> ADP [cytosol] + H+ [cytosol] + Methanesulfonate [cytosol] + Phosphate [cytosol]. Methanesulfonate transport via ABC system (periplasm), encoded by k141_66_57.
- M-Xylene [periplasm] <-> M-Xylene [cytosol]. Passive diffusion, no gene assigned.
- Nitrogen [periplasm] <-> Nitrogen [cytosol]. Nitrogen exchange, diffusion (periplasm), no gene assigned.
- H+ [periplasm] + Ammonium [cytosol] -> H+ [cytosol] + Ammonium [periplasm]. Ammonia transport out via proton antiport, encoded by k141_66_17.
- ATP [cytosol] + H2O [cytosol] + Nitrate [periplasm] -> ADP [cytosol] + H+ [cytosol] + Nitrate [cytosol] + Phosphate [cytosol]. Nitrate transport via ABC system (periplasm) (EC 3.6.3.26), encoded by k141_0_40 or k141_117_95.